Pathway: 2-Oxocarboxylic acid metabolism - Limnoglobus roseus
KEGG pathway lrs01210
Organism: Limnoglobus roseus (Prokaryotes > Bacteria > Planctomycetota > Limnoglobus)
Genes are placed on KEGG's reference pathway by orthology. The organism may not use every step.
Class: Pathway map

2-Oxocarboxylic acids, also called 2-oxo acids and alpha-keto acids, are the most elementary set of metabolites that includes pyruvate (2-oxopropanoate), 2-oxobutanoate, oxaloacetate (2-oxosuccinate) and 2-oxoglutarate. This diagram illustrates the architecture of chain extension and modification reaction modules for 2-oxocarboxylic acids. The chain extension module RM001 is a tricarboxylic pathway where acetyl-CoA derived carbon is used to extend the chain length by one. The chain modification modules RM002 (including RM032) and RM033, together with a reductive amination step (RC00006 or RC00036), generate basic and branched-chain amino acids, respectively. The modification module RM030 is used in the biosynthesis of glucosinolates, a class of plant secondary metabolites, for conversion to oxime followed by addition of thio-glucose moiety. Furthermore, the chain extension from 2-oxoadipate to 2-oxosuberate is followed by coenzyme B biosynthesis in methonogenic archaea.

[Valine/isoleucine biosynthesis, pyruvate => valine / 2-oxobutanoate => isoleucine (module M00019, complete in this genome)]
1) Pyruvate => (S)-2-Acetolactate. (S)-2-Acetolactate + CO2 <=> 2 Pyruvate (R00226, EC 2.2.1.6). Catalysed by acetolactate synthase I/II/III large subunit: ilvB (PX52LOC_00391), PX52LOC_06768; acetolactate synthase I/III small subunit: PX52LOC_05116.
2) (S)-2-Acetolactate <=> 3-Hydroxy-3-methyl-2-oxobutanoic acid (R05071, EC 1.1.1.86). Catalysed by ketol-acid reductoisomerase: ilvC (PX52LOC_05492).
3) 3-Hydroxy-3-methyl-2-oxobutanoic acid => (R)-2,3-Dihydroxy-3-methylbutanoate. (R)-2,3-Dihydroxy-3-methylbutanoate + NADP+ <=> 3-Hydroxy-3-methyl-2-oxobutanoic acid + NADPH + H+ (R04440, EC 1.1.1.86). Catalysed by ketol-acid reductoisomerase: ilvC.
* Alternative to steps 2-3: (S)-2-Acetolactate => (R)-2,3-Dihydroxy-3-methylbutanoate. (R)-2,3-Dihydroxy-3-methylbutanoate + NADP+ <=> (S)-2-Acetolactate + NADPH + H+ (R04439, EC 1.1.1.86). Catalysed by ketol-acid reductoisomerase: ilvC.
4) (R)-2,3-Dihydroxy-3-methylbutanoate => 3-Methyl-2-oxobutanoic acid. (R)-2,3-Dihydroxy-3-methylbutanoate <=> 3-Methyl-2-oxobutanoic acid + H2O (R04441, EC 4.2.1.9). Catalysed by dihydroxy-acid dehydratase: ilvD (PX52LOC_07246).
5) 3-Methyl-2-oxobutanoic acid <=> L-Valine. L-Valine + 2-Oxoglutarate <=> 3-Methyl-2-oxobutanoic acid + L-Glutamate (R01214, EC 2.6.1.42). Catalysed by branched-chain amino acid aminotransferase: PX52LOC_02721, ilvE_2 (PX52LOC_05000).
6) New starting compound: 2-Oxobutanoate => (S)-2-Aceto-2-hydroxybutanoate. Pyruvate + 2-Oxobutanoate <=> (S)-2-Aceto-2-hydroxybutanoate + CO2 (R08648, EC 2.2.1.6). Catalysed by acetolactate synthase I/II/III large subunit: ilvB, PX52LOC_06768; acetolactate synthase I/III small subunit: PX52LOC_05116.
7) (S)-2-Aceto-2-hydroxybutanoate <=> (R)-3-Hydroxy-3-methyl-2-oxopentanoate (R05069, EC 1.1.1.86). Catalysed by ketol-acid reductoisomerase: ilvC.
8) (R)-3-Hydroxy-3-methyl-2-oxopentanoate => (R)-2,3-Dihydroxy-3-methylpentanoate. (R)-2,3-Dihydroxy-3-methylpentanoate + NADP+ <=> (R)-3-Hydroxy-3-methyl-2-oxopentanoate + NADPH + H+ (R05068, EC 1.1.1.86). Catalysed by ketol-acid reductoisomerase: ilvC.
9) (R)-2,3-Dihydroxy-3-methylpentanoate => (S)-3-Methyl-2-oxopentanoic acid. (R)-2,3-Dihydroxy-3-methylpentanoate <=> (S)-3-Methyl-2-oxopentanoic acid + H2O (R05070, EC 4.2.1.9). Catalysed by dihydroxy-acid dehydratase: ilvD.
10) (S)-3-Methyl-2-oxopentanoic acid <=> L-Isoleucine. L-Isoleucine + 2-Oxoglutarate <=> (S)-3-Methyl-2-oxopentanoic acid + L-Glutamate (R02199, EC 2.6.1.42). Catalysed by branched-chain amino acid aminotransferase: PX52LOC_02721, ilvE_2.

[Citrate cycle, first carbon oxidation, oxaloacetate => 2-oxoglutarate (module M00010, complete in this genome)]
1) Oxaloacetate + Acetyl-CoA => Citrate. Citrate + CoA <=> Acetyl-CoA + H2O + Oxaloacetate (R00351, EC 2.3.3.1, 2.3.3.5). Catalysed by citrate synthase: PX52LOC_00754.
2) Citrate => Isocitrate. Citrate <=> cis-Aconitate + H2O (R01325, EC 4.2.1.3). Catalysed by aconitate hydratase: acnA (PX52LOC_08170). Then: Isocitrate <=> cis-Aconitate + H2O (R01900, EC 4.2.1.3). Catalysed by aconitate hydratase: acnA. Alternatively: Citrate <=> Isocitrate (R01324, EC 4.2.1.3). Catalysed by aconitate hydratase: acnA.
3) Isocitrate => 2-Oxoglutarate. Isocitrate + NADP+ <=> Oxalosuccinate + NADPH + H+ (R01899, EC 1.1.1.42). Catalysed by isocitrate dehydrogenase: PX52LOC_01084. Then: Oxalosuccinate <=> 2-Oxoglutarate + CO2 (R00268, EC 1.1.1.42). Catalysed by isocitrate dehydrogenase: PX52LOC_01084. Alternatively: Isocitrate + NADP+ <=> 2-Oxoglutarate + CO2 + NADPH + H+ (R00267, EC 1.1.1.42). Catalysed by isocitrate dehydrogenase: PX52LOC_01084. Alternatively: Isocitrate + NAD+ <=> 2-Oxoglutarate + CO2 + NADH + H+ (R00709, EC 1.1.1.41). Catalysed by isocitrate dehydrogenase (NAD+): PX52LOC_05439, PX52LOC_05448.

[Ornithine biosynthesis, glutamate => ornithine (module M00028, complete in this genome)]
1) L-Glutamate => N-Acetyl-L-glutamate. Acetyl-CoA + L-Glutamate <=> CoA + N-Acetyl-L-glutamate (R00259, EC 2.3.1.1). Catalysed by glutamate N-acetyltransferase / amino-acid N-acetyltransferase: PX52LOC_00576; amino-acid N-acetyltransferase: argA (PX52LOC_06020).
2) N-Acetyl-L-glutamate => N-Acetyl-L-glutamate 5-phosphate. ATP + N-Acetyl-L-glutamate <=> ADP + N-Acetyl-L-glutamate 5-phosphate (R02649, EC 2.7.2.8). Catalysed by acetylglutamate kinase: argB (PX52LOC_03528).
3) N-Acetyl-L-glutamate 5-phosphate => N-Acetyl-L-glutamate 5-semialdehyde. N-Acetyl-L-glutamate 5-semialdehyde + Orthophosphate + NADP+ <=> N-Acetyl-L-glutamate 5-phosphate + NADPH + H+ (R03443, EC 1.2.1.38). Catalysed by N-acetyl-gamma-glutamyl-phosphate reductase: PX52LOC_06602.
4) N-Acetyl-L-glutamate 5-semialdehyde => N-Acetylornithine. N-Acetylornithine + 2-Oxoglutarate <=> N-Acetyl-L-glutamate 5-semialdehyde + L-Glutamate (R02283, EC 2.6.1.11). Catalysed by acetylornithine/N-succinyldiaminopimelate aminotransferase: PX52LOC_03529.
5) N-Acetylornithine => L-Ornithine. N-Acetylornithine + L-Glutamate <=> L-Ornithine + N-Acetyl-L-glutamate (R02282, EC 2.3.1.35). Catalysed by glutamate N-acetyltransferase / amino-acid N-acetyltransferase: PX52LOC_00576.

[Leucine biosynthesis, 2-oxoisovalerate => 2-oxoisocaproate (module M00432, partly present)]
1) 3-Methyl-2-oxobutanoic acid + Acetyl-CoA => alpha-Isopropylmalate. alpha-Isopropylmalate + CoA <=> Acetyl-CoA + 3-Methyl-2-oxobutanoic acid + H2O (R01213, EC 2.3.3.13). Catalysed by 2-isopropylmalate synthase: PX52LOC_05037, PX52LOC_05139.
2) alpha-Isopropylmalate => (2R,3S)-3-Isopropylmalate. alpha-Isopropylmalate <=> 2-Isopropylmaleate + H2O (R03968, EC 4.2.1.33). Catalysed by 3-isopropylmalate/(R)-2-methylmalate dehydratase large subunit: PX52LOC_02653; 3-isopropylmalate/(R)-2-methylmalate dehydratase small subunit: PX52LOC_01254. Then: (2R,3S)-3-Isopropylmalate <=> 2-Isopropylmaleate + H2O (R04001, EC 4.2.1.33). Catalysed by 3-isopropylmalate/(R)-2-methylmalate dehydratase large subunit: PX52LOC_02653; 3-isopropylmalate/(R)-2-methylmalate dehydratase small subunit: PX52LOC_01254.
3) (2R,3S)-3-Isopropylmalate => 4-Methyl-2-oxopentanoate. Reaction R04426 then R01652. No gene is listed for this step.

[Further reactions]
* (R)-2-Methylmalate => 2-Methylmaleate. (R)-2-Methylmalate <=> 2-Methylmaleate + H2O (R03896, EC 4.2.1.35). Catalysed by 3-isopropylmalate/(R)-2-methylmalate dehydratase large subunit: PX52LOC_02653; 3-isopropylmalate/(R)-2-methylmalate dehydratase small subunit: PX52LOC_01254.
* 2-Methylmaleate => D-erythro-3-Methylmalate. 2-Methylmaleate + H2O <=> D-erythro-3-Methylmalate (R03898, EC 4.2.1.35). Catalysed by 3-isopropylmalate/(R)-2-methylmalate dehydratase large subunit: PX52LOC_02653; 3-isopropylmalate/(R)-2-methylmalate dehydratase small subunit: PX52LOC_01254.
* L-Aspartate => 4-Phospho-L-aspartate. ATP + L-Aspartate <=> ADP + 4-Phospho-L-aspartate (R00480, EC 2.7.2.4). Catalysed by aspartate kinase: PX52LOC_05476.
* 4-Phospho-L-aspartate => L-Aspartate 4-semialdehyde. L-Aspartate 4-semialdehyde + Orthophosphate + NADP+ <=> 4-Phospho-L-aspartate + NADPH + H+ (R02291, EC 1.2.1.11). Catalysed by aspartate-semialdehyde dehydrogenase: PX52LOC_01289.
* Links 2-Oxoglutarate + L-Phenylalanine and L-Glutamate + Phenylpyruvate. L-Phenylalanine + 2-Oxoglutarate <=> Phenylpyruvate + L-Glutamate (R00694, EC 2.6.1.1). Catalysed by aspartate aminotransferase: PX52LOC_01391, PX52LOC_07426.
* Links 2-Oxoglutarate + L-Tyrosine and L-Glutamate + 3-(4-Hydroxyphenyl)pyruvate. L-Tyrosine + 2-Oxoglutarate <=> 3-(4-Hydroxyphenyl)pyruvate + L-Glutamate (R00734, EC 2.6.1.1). Catalysed by aspartate aminotransferase: PX52LOC_01391, PX52LOC_07426.
* 2-Oxoglutarate => Succinyl-CoA. 2 Reduced ferredoxin + Succinyl-CoA + CO2 + 2 H+ <=> 2 Oxidized ferredoxin + 2-Oxoglutarate + CoA (R01197, EC 1.2.7.11, 1.2.7.3). Catalysed by 2-oxoglutarate/2-oxoacid ferredoxin oxidoreductase subunit alpha: PX52LOC_04284; 2-oxoglutarate/2-oxoacid ferredoxin oxidoreductase subunit beta: PX52LOC_04285.
* 2-Oxoglutarate => Succinyl-CoA. 2-Oxoglutarate + CoA + NAD+ <=> Succinyl-CoA + CO2 + NADH + H+ (R08549, EC 1.2.1.105). Catalysed by 2-oxoglutarate dehydrogenase E1 component: PX52LOC_06034; dihydrolipoyl dehydrogenase: lpdA_1 (PX52LOC_05462), lpdA_2 (PX52LOC_06032); 2-oxoglutarate dehydrogenase E2 component (dihydrolipoamide succinyltransferase): PX52LOC_06033.
* 2-Oxoadipate => Glutaryl-CoA. 2-Oxoadipate + CoA + NAD+ <=> Glutaryl-CoA + CO2 + NADH + H+ (R01933, EC 1.2.1.-). Catalysed by dihydrolipoyl dehydrogenase: lpdA_1, lpdA_2; 2-oxoglutarate dehydrogenase E2 component (dihydrolipoamide succinyltransferase): PX52LOC_06033.
* 2-Oxoadipate <=> L-2-Aminoadipate. L-2-Aminoadipate + 2-Oxoglutarate <=> 2-Oxoadipate + L-Glutamate (R01939, EC 2.6.1.39). Catalysed by 2-aminoadipate transaminase: PX52LOC_06117.
* Pyruvate => Acetyl-CoA. Pyruvate + CoA + NAD+ <=> Acetyl-CoA + CO2 + NADH + H+ (R00209, EC 1.2.1.104). Catalysed by pyruvate dehydrogenase E1 component: aceE (PX52LOC_06164); dihydrolipoyl dehydrogenase: lpdA_1, lpdA_2; pyruvate dehydrogenase E2 component (dihydrolipoyllysine-residue acetyltransferase): PX52LOC_06165.
* Pyruvate => Acetyl-CoA. 2 Reduced ferredoxin + Acetyl-CoA + CO2 + 2 H+ <=> 2 Oxidized ferredoxin + Pyruvate + CoA (R01196, EC 1.2.7.1, 1.2.7.11). Catalysed by pyruvate ferredoxin oxidoreductase gamma subunit: PX52LOC_02380; 2-oxoglutarate/2-oxoacid ferredoxin oxidoreductase subunit alpha: PX52LOC_04284; 2-oxoglutarate/2-oxoacid ferredoxin oxidoreductase subunit beta: PX52LOC_04285.
* 3-Methyl-2-oxobutanoic acid => 2-Methylpropanoyl-CoA. 3-Methyl-2-oxobutanoic acid + CoA + NAD+ <=> 2-Methylpropanoyl-CoA + CO2 + NADH + H+ (R01210, EC 1.2.1.25). Catalysed by 2-oxoisovalerate dehydrogenase E1 component subunit alpha: PX52LOC_01244; 2-oxoisovalerate dehydrogenase E1 component subunit beta: PX52LOC_01246; dihydrolipoyl dehydrogenase: lpdA_1, lpdA_2; 2-oxoisovalerate dehydrogenase E2 component (dihydrolipoyl transacylase): PX52LOC_01247.
* 2-Oxobutanoate => Propanoyl-CoA. 2 Oxidized ferredoxin + 2-Oxobutanoate + CoA <=> 2 Reduced ferredoxin + Propanoyl-CoA + CO2 + 2 H+ (R01199, EC 1.2.7.1). Catalysed by pyruvate ferredoxin oxidoreductase gamma subunit: PX52LOC_02380.
* 2-Oxobutanoate <=> (S)-2-Aminobutanoate. (S)-2-Aminobutanoate + 2-Oxoglutarate <=> 2-Oxobutanoate + L-Glutamate (R10991, EC 2.6.1.42). Catalysed by branched-chain amino acid aminotransferase: PX52LOC_02721, ilvE_2.
* (S)-3-Methyl-2-oxopentanoic acid => (S)-2-Methylbutanoyl-CoA. (S)-3-Methyl-2-oxopentanoic acid + CoA + NAD+ <=> (S)-2-Methylbutanoyl-CoA + CO2 + NADH + H+ (R03171, EC 1.2.1.25). Catalysed by 2-oxoisovalerate dehydrogenase E1 component subunit alpha: PX52LOC_01244; 2-oxoisovalerate dehydrogenase E1 component subunit beta: PX52LOC_01246; dihydrolipoyl dehydrogenase: lpdA_1, lpdA_2; 2-oxoisovalerate dehydrogenase E2 component (dihydrolipoyl transacylase): PX52LOC_01247.
* Oxaloacetate <=> L-Aspartate. L-Aspartate + 2-Oxoglutarate <=> Oxaloacetate + L-Glutamate (R00355, EC 2.6.1.1). Catalysed by aspartate aminotransferase: PX52LOC_01391, PX52LOC_07426.
* alpha-Isopropylmalate => (2R,3S)-3-Isopropylmalate. (2R,3S)-3-Isopropylmalate <=> alpha-Isopropylmalate (R10170, EC 4.2.1.33). Catalysed by 3-isopropylmalate/(R)-2-methylmalate dehydratase large subunit: PX52LOC_02653; 3-isopropylmalate/(R)-2-methylmalate dehydratase small subunit: PX52LOC_01254.
* 4-Methyl-2-oxopentanoate <=> L-Leucine. L-Leucine + 2-Oxoglutarate <=> 4-Methyl-2-oxopentanoate + L-Glutamate (R01090, EC 2.6.1.42). Catalysed by branched-chain amino acid aminotransferase: PX52LOC_02721, ilvE_2.
* 4-Methyl-2-oxopentanoate => 3-Methylbutanoyl-CoA. 4-Methyl-2-oxopentanoate + CoA + NAD+ <=> 3-Methylbutanoyl-CoA + CO2 + NADH + H+ (R01651, EC 1.2.1.25). Catalysed by 2-oxoisovalerate dehydrogenase E1 component subunit alpha: PX52LOC_01244; 2-oxoisovalerate dehydrogenase E1 component subunit beta: PX52LOC_01246; dihydrolipoyl dehydrogenase: lpdA_1, lpdA_2; 2-oxoisovalerate dehydrogenase E2 component (dihydrolipoyl transacylase): PX52LOC_01247.
* L-Alanine <=> Pyruvate. L-Alanine + Glyoxylate <=> Pyruvate + Glycine (R00369, EC 2.6.1.44, 2.6.1.-). Catalysed by alanine-glyoxylate transaminase / serine-glyoxylate transaminase / serine-pyruvate transaminase: PX52LOC_03862; 2-aminoadipate transaminase: PX52LOC_06117.
* 2-(2'-Methylthio)ethylmalic acid <=> 3-(2'-Methylthio)ethylmalic acid (R08620, EC 4.2.1.170). Catalysed by 3-isopropylmalate/(R)-2-methylmalate dehydratase large subunit: PX52LOC_02653.
* Links 2-Oxo-5-methylthiopentanoic acid and Homomethionine. 2-Oxo-5-methylthiopentanoic acid + L-Amino acid <=> Homomethionine + 2-Oxo acid (R08622, EC 2.6.1.-). Catalysed by branched-chain amino acid aminotransferase: PX52LOC_02721, ilvE_2.
* 2-(3'-Methylthio)propylmalic acid <=> 3-(3'-Methylthio)propylmalic acid (R08624, EC 4.2.1.170). Catalysed by 3-isopropylmalate/(R)-2-methylmalate dehydratase large subunit: PX52LOC_02653.
* Links 2-Oxo-6-methylthiohexanoic acid and Dihomomethionine. 2-Oxo-6-methylthiohexanoic acid + L-Amino acid <=> Dihomomethionine + 2-Oxo acid (R08626, EC 2.6.1.-). Catalysed by branched-chain amino acid aminotransferase: PX52LOC_02721, ilvE_2.
* 2-(4'-Methylthio)butylmalic acid <=> 3-(4'-Methylthio)butylmalic acid (R08628, EC 4.2.1.170). Catalysed by 3-isopropylmalate/(R)-2-methylmalate dehydratase large subunit: PX52LOC_02653.
* 2-(5'-Methylthio)pentylmalic acid <=> 3-(5'-Methylthio)pentylmalic acid (R08634, EC 4.2.1.170). Catalysed by 3-isopropylmalate/(R)-2-methylmalate dehydratase large subunit: PX52LOC_02653.
* 2-(6'-Methylthio)hexylmalic acid <=> 3-(6'-Methylthio)hexylmalic acid (R08641, EC 4.2.1.170). Catalysed by 3-isopropylmalate/(R)-2-methylmalate dehydratase large subunit: PX52LOC_02653.
* 2-(7'-Methylthio)heptylmalic acid <=> 3-(7'-Methylthio)heptylmalic acid (R08645, EC 4.2.1.170). Catalysed by 3-isopropylmalate/(R)-2-methylmalate dehydratase large subunit: PX52LOC_02653.

[Modules complete in this genome]
* Valine/isoleucine biosynthesis, pyruvate => valine / 2-oxobutanoate => isoleucine (M00019)
* Ornithine biosynthesis, glutamate => ornithine (M00028)
* Citrate cycle, first carbon oxidation, oxaloacetate => 2-oxoglutarate (M00010)
* Citrate cycle, second carbon oxidation, 2-oxoglutarate => oxaloacetate (M00011)
* Pyruvate oxidation, pyruvate => acetyl-CoA (M00307)

[Related pathways]
* Citrate cycle (TCA cycle); Arginine biosynthesis; Alanine, aspartate and glutamate metabolism; Glycine, serine and threonine metabolism; Cysteine and methionine metabolism; Valine, leucine and isoleucine biosynthesis; Lysine biosynthesis; Lysine degradation; Pyruvate metabolism; Propanoate metabolism; Methane metabolism
